One subsystem of 1309.331 (emmamglass/Bacterial_Pathogens_GENRE_Database), a genome-scale metabolic model of Streptococcus mutans: 27 reactions and 27 genes.
The model file names no subsystems; reactions are grouped by the subsystem or pathway that their identifiers have in BiGG, VMH, KEGG or MetaCyc, so a group may be only a fragment of its pathway.
Identifiers like fpe:Ferpe_0257 are KEGG genes, often of other species, which seem to stand in for this genome's matching genes.

- L-Cystine + H2O <=> Thiocysteine + NH3 + Pyruvate in the cytosol. L-Cystine L-Cysteine-Lyase (Deaminating) (EC 4.4.1.1, 4.4.1.8), encoded by fpe:Ferpe_0257 or smj:SMULJ23_0459.
- Mercaptopyruvate + Sulfite <=> Pyruvate + H2S2O3 in the cytosol. 3-Mercaptopyruvate:cyanide sulfurtransferase (EC 2.8.1.2), encoded by frc:KX01_414.
- Acetyl-CoA + L-Serine <=> O-Acetyl-L-serine + CoA in the cytosol. Serine Acetyltransferase (EC 2.3.1.30), encoded by smj:SMULJ23_0127 or mpl:Mpal_1220.
- H2S + O-Acetyl-L-serine => Acetate + L-Cysteine in the cytosol. Cysteine Synthase (EC 2.5.1.47, 2.5.1.65), encoded by smu:SMU_496.
- L-Cysteine + H2O => Pyruvate + H2S + NH3 + H+ in the cytosol. L-Cysteine Hydrogen-Sulfide-Lyase (Deaminating; Pyruvate-Forming) (EC 4.1.99.1, 4.4.1.1, 4.4.1.28), encoded by fpe:Ferpe_0257 or smj:SMULJ23_0459.
- H2S + O-Acetyl-L-homoserine => Acetate + Homocysteine in the cytosol. O-Acetyl-L-Homoserine:Hydrogen Sulfide S-(3-Amino-3-Carboxypropyl)Transferase (EC 2.5.1.49, 4.2.99.10), encoded by smc:SmuNN2025_0871.
- 5-Methyltetrahydrofolate + Homocysteine <=> L-Methionine + Tetrahydrofolate in the cytosol. 5-Methyltetrahydrofolate:L-homocysteine S-methyltransferase (EC 2.1.1.13), encoded by daa:AKL17_2636.
- L-Methionine + H2O + trdox <=> L-Methionine S-oxide + trdrd in the cytosol. L-methionine:oxidized-thioredoxin S-oxidoreductase (EC 1.8.4.13, 1.8.4.14), encoded by smu:SMU_1582c.
- 4-methylthio 2-oxobutyrate + L-Glutamate <=> 2-Oxoglutarate + L-Methionine in the cytosol. 2-keto-4-methylthiobutyrate transamination (EC 2.6.1.5, 2.6.1.57), encoded by mdv:C5Q96_00430.
- L-Cysteate + 2-Oxoglutarate <=> 3-Sulfopyruvate + L-Glutamate in the cytosol. L-Cysteate:2-oxoglutarate aminotransferase (EC 2.6.1.1), encoded by nbv:T478_0471.
- 3-Sulfinoalanine + 2-Oxoglutarate <=> 3-Sulfinopyruvate + L-Glutamate in the cytosol. 3-Sulfino-L-Alanine:2-Oxoglutarate Aminotransferase (EC 2.6.1.1), encoded by nbv:T478_0471.
- L-Glutamate + Mercaptopyruvate <=> 2-Oxoglutarate + L-Cysteine in the cytosol. CGT (EC 2.6.1.1, 2.6.1.3), encoded by nbv:T478_0471.
- L-Cysteine + O-Acetyl-L-homoserine => Acetate + H+ + Cystathionine in the cytosol. O-Acetyl-L-Homoserine Succinate-Lyase (Adding Cysteine) (EC 2.5.1.48), encoded by smc:SmuNN2025_0442.
- L-Cysteine + O-Succinyl-L-homoserine => Succinate + H+ + (2R)-2-azaniumyl-4-{[(2R)-2-azaniumyl-2-carboxylatoethyl]sulfanyl}butanoate in the cytosol. O-Succinylhomoserine (Thiol)-Lyase (EC 2.5.1.48, 4.2.99.9), encoded by smc:SmuNN2025_0442.
- (2R)-2-azaniumyl-4-{[(2R)-2-azaniumyl-2-carboxylatoethyl]sulfanyl}butanoate + H2O => Homocysteine + NH3 + Pyruvate in the cytosol. Beta-cystathionase (EC 4.4.1.8), encoded by fpe:Ferpe_0257 or smj:SMULJ23_0459.
- S-Adenosyl-L-methionine + Homocysteine => S-Adenosyl-homocysteine + L-Methionine + H+ in the cytosol. S-Adenosyl-L-methionine:L-homocysteine S-methyltransferase (EC 2.1.1.10), encoded by smc:SmuNN2025_1077.
- DNA cytosine + S-Adenosyl-L-methionine <=> DNA 5-methylcytosine + S-Adenosyl-homocysteine + H+ in the cytosol. DNA (cytosine-5-)-methyltransferase (EC 2.1.1.37), encoded by ank:AnaeK_3948 or smb:smi_0944 or mgy:MGMSRv2__4029 or echg:FY206_05140 or sgq:SGLAD_v1c04160.
- H2O + S-Adenosyl-homocysteine <=> S-Ribosylhomocysteine + Adenine in the cytosol. S-Adenosyl-L-homocysteine homocysteinylribohydrolase (EC 3.2.2.9), encoded by bagr:BA6348_10110 or smut:SMUGS5_07345.
- 5-Methylthioadenosine + H2O <=> 5-Methylthio-D-ribose + Adenine in the cytosol. 5'-methylthioadenosine nucleosidase (EC 3.2.2.16, 3.2.2.9), encoded by bagr:BA6348_10110 or smut:SMUGS5_07345.
- S-Ribosylhomocysteine => N-(3-Oxododecanoyl)homoserine lactone + Homocysteine in the cytosol. S-(5-deoxy-D-ribos-5-yl)-L-homocysteine homocysteine-lyase[(4S)-4,5-dihydroxypentan-2,3-dione-forming] (EC 4.4.1.21), encoded by smc:SmuNN2025_1495.
- Homocysteine + 5-Methyltetrahydropteroyltri-L-glutamate => L-Methionine + Tetrahydropteroyltri-L-glutamate in the cytosol. 5-Methyltetrahydropteroyltriglutamate---Homocysteine S-Methyltransferase (EC 2.1.1.14), encoded by smc:SmuNN2025_0623 or smu:SMU_873.
- H2O + ATP + L-Methionine => Phosphate + PPi + S-Adenosyl-L-methionine + H+ in the cytosol. Methionine Adenosyltransferase (EC 2.5.1.6), encoded by smc:SmuNN2025_1647 or smu:SMU_1573.
- H2O + S-Adenosyl-homocysteine <=> Homocysteine + Adenosine in the cytosol. S-Adenosyl-L-Homocysteine Hydrolase (EC 3.3.1.1), no gene assigned.
- Succinyl-CoA + L-Homoserine => O-Succinyl-L-homoserine + CoA in the cytosol. Homoserine O-Succinyltransferase (EC 2.3.1.46), encoded by smc:SmuNN2025_0642.
- H2O + O-Succinyl-L-homoserine => NH3 + Succinate + H+ + 2-Oxobutyrate in the cytosol. METBALT-RXN (EC 2.5.1.48, 4.3.1.-), encoded by smc:SmuNN2025_0442.
- Acetyl-CoA + L-Homoserine => O-Acetyl-L-homoserine + CoA in the cytosol. Acetyl-CoA:L-homoserine O-acetyltransferase (EC 2.3.1.31), encoded by smc:SmuNN2025_0642.
- 3-Mercaptolactate + NAD <=> NADH + H+ + Mercaptopyruvate in the cytosol. 3-Mercaptolactate:NAD+ oxidoreductase (EC 1.1.1.27), encoded by smu:SMU_1115.

Subsystem: Cysteine and methionine metabolism